# Homologous recombination - Agrobacterium sp. RAC06
KEGG pathway agc03440
Organism: Agrobacterium sp. RAC06 (Prokaryotes > Bacteria > Alphaproteobacteria > Agrobacterium)
Derived from the reference map by orthology, which does not show that the pathway is active here.
Class: Genetic Information Processing > Replication and repair

Genes:
recJ (BSY240_786): single-stranded-DNA-specific exonuclease RecJ [K07462; EC 3.1.-.-]
ssb (BSY240_590): single-stranded DNA-binding family protein [K03111]
recF (BSY240_2671): DNA replication and repair RecF family protein [K03629]
recO (BSY240_1291): DNA repair protein RecO [K03584]
recR (BSY240_2687): recombination protein RecR [K06187]
recA (BSY240_374): protein RecA [K03553]
polA (BSY240_2659): DNA polymerase I [K02335; EC 2.7.7.7]
ruvA (BSY240_4056): Holliday junction DNA helicase RuvA [K03550]
ruvB (BSY240_4053): Holliday junction DNA helicase RuvB [K03551; EC 5.6.2.4]
ruvC (BSY240_4059): crossover junction endodeoxyribonuclease RuvC [K01159; EC 3.1.21.10]
recG (BSY240_575): ATP-dependent DNA helicase RecG [K03655; EC 5.6.2.4]
BSY240_596: phoH-like family protein [K03581; EC 3.1.11.5]
dnaE (BSY240_1077): DNA polymerase III, alpha subunit [K02337; EC 2.7.7.7]
dnaN (BSY240_2479): DNA polymerase III, beta subunit [K02338; EC 2.7.7.7]
dnaX (BSY240_2683): DNA polymerase III, subunit gamma and tau [K02343; EC 2.7.7.7]
holA (BSY240_2876): DNA polymerase III, delta subunit [K02340; EC 2.7.7.7]
BSY240_631: ATPase associated with various cellular activities family protein [K02341; EC 2.7.7.7]
BSY240_222: exonuclease family protein [K02342; EC 2.7.7.7]
dnaQ (BSY240_2864): DNA polymerase III, epsilon subunit [K02342; EC 2.7.7.7]
BSY240_3369: exonuclease, DNA polymerase III, epsilon subunit family domain protein [K02342; EC 2.7.7.7]
BSY240_1218: DNA polymerase III chi subunit, HolC family protein [K02339; EC 2.7.7.7]
priA (BSY240_3130): primosomal protein N' [K04066; EC 5.6.2.4]
